One subsystem of bin53.fa_assembly.RAST.mdl (vicru93/Community-scale-metabolic-modelling-in-AD), a genome-scale metabolic model of an organism or community that the file does not name: 3 reactions and 6 genes.
The model file names no subsystems; reactions are grouped by the subsystem or pathway that their identifiers have in BiGG, VMH, KEGG or MetaCyc, so a group may be only a fragment of its pathway.

1. hydroxypyruvate aldose-ketose-isomerase, EC 5.3.1.22
   Hydroxypyruvate <-> Tartronate semialdehyde  (cytosol)
   Genes: bin53.fa_assembly.RAST.CDS.2788_mRNA and bin53.fa_assembly.RAST.CDS.2788

2. hydrogen-peroxide:hydrogen-peroxide oxidoreductase, EC 1.11.1.6, 1.11.1.21
   2 H2O + O2 -> 2 H2O2  (cytosol)
   Genes: bin53.fa_assembly.RAST.CDS.495 and bin53.fa_assembly.RAST.CDS.495_mRNA

3. glyoxylate carboxy-lyase (dimerizing; tartronate-semialdehyde-forming), EC 4.1.1.47
   2 Glyoxalate + H+ -> CO2 + Tartronate semialdehyde  (cytosol)
   Genes: bin53.fa_assembly.RAST.CDS.470_mRNA and bin53.fa_assembly.RAST.CDS.470

Genes: bin53.fa_assembly.RAST.CDS.2788_mRNA, bin53.fa_assembly.RAST.CDS.2788, bin53.fa_assembly.RAST.CDS.495, bin53.fa_assembly.RAST.CDS.495_mRNA, bin53.fa_assembly.RAST.CDS.470_mRNA, bin53.fa_assembly.RAST.CDS.470

Subsystem: Glyoxylate and dicarboxylate metabolism